One subsystem of ecModel_batch (SysBioChalmers/EnzymeConstrained_humanModels), a genome-scale metabolic model of Homo sapiens: 885 reactions and 10 genes (part 3 of 4).

456. (reversible) (No2)
   0.0095785 prot_O95573 [extracellular] + pmet_HMR_0313_REV [cytosol] => AMP [cytosol] + docosanoyl-CoA [cytosol] + PPi [cytosol]
   Genes: ACSL3

457. (reversible) (No3)
   0.0095785 prot_O14975 [extracellular] + pmet_HMR_0313_REV [cytosol] => AMP [cytosol] + docosanoyl-CoA [cytosol] + PPi [cytosol]
   Genes: SLC27A2

458. (reversible) (No4)
   0.0095785 prot_P33121 [extracellular] + pmet_HMR_0313_REV [cytosol] => AMP [cytosol] + docosanoyl-CoA [cytosol] + PPi [cytosol]
   Genes: ACSL1

459. (reversible) (No5)
   0.0095785 prot_Q9UKU0 [extracellular] + pmet_HMR_0313_REV [cytosol] => AMP [cytosol] + docosanoyl-CoA [cytosol] + PPi [cytosol]
   Genes: ACSL6

460. (reversible) (No6)
   0.0095785 prot_Q9ULC5 [extracellular] + pmet_HMR_0313_REV [cytosol] => AMP [cytosol] + docosanoyl-CoA [cytosol] + PPi [cytosol]
   Genes: ACSL5

461. (No2)
   0.00023148 prot_O95573 [extracellular] + pmet_HMR_0313 [cytosol] => ATP [cytosol] + behenic acid [cytosol] + CoA [cytosol]
   Genes: ACSL3

462. (No3)
   0.00023148 prot_O14975 [extracellular] + pmet_HMR_0313 [cytosol] => ATP [cytosol] + behenic acid [cytosol] + CoA [cytosol]
   Genes: SLC27A2

463. (No4)
   0.00023148 prot_P33121 [extracellular] + pmet_HMR_0313 [cytosol] => ATP [cytosol] + behenic acid [cytosol] + CoA [cytosol]
   Genes: ACSL1

464. (No5)
   0.00023148 prot_Q9UKU0 [extracellular] + pmet_HMR_0313 [cytosol] => ATP [cytosol] + behenic acid [cytosol] + CoA [cytosol]
   Genes: ACSL6

465. (No6)
   0.00023148 prot_Q9ULC5 [extracellular] + pmet_HMR_0313 [cytosol] => ATP [cytosol] + behenic acid [cytosol] + CoA [cytosol]
   Genes: ACSL5

466. (arm)
   (13Z)-docosenoyl-CoA + AMP + PPi => pmet_HMR_0319  (cytosol)
   Genes: ACSL4 or ACSL3 or SLC27A2 or ACSL1 or ACSL6 or ACSL5

467. (No1)
   0.00023148 prot_O60488 [extracellular] + pmet_HMR_0319 [cytosol] => ATP [cytosol] + cis-erucic acid [cytosol] + CoA [cytosol]
   Genes: ACSL4

468. (reversible) (arm)
   ATP + cis-erucic acid + CoA => pmet_HMR_0319_REV  (cytosol)
   Genes: ACSL4 or ACSL3 or SLC27A2 or ACSL1 or ACSL6 or ACSL5

469. (reversible) (No1)
   0.0095785 prot_O60488 [extracellular] + pmet_HMR_0319_REV [cytosol] => (13Z)-docosenoyl-CoA [cytosol] + AMP [cytosol] + PPi [cytosol]
   Genes: ACSL4

470. (reversible) (No2)
   0.0095785 prot_O95573 [extracellular] + pmet_HMR_0319_REV [cytosol] => (13Z)-docosenoyl-CoA [cytosol] + AMP [cytosol] + PPi [cytosol]
   Genes: ACSL3

471. (reversible) (No3)
   0.0095785 prot_O14975 [extracellular] + pmet_HMR_0319_REV [cytosol] => (13Z)-docosenoyl-CoA [cytosol] + AMP [cytosol] + PPi [cytosol]
   Genes: SLC27A2

472. (reversible) (No4)
   0.0095785 prot_P33121 [extracellular] + pmet_HMR_0319_REV [cytosol] => (13Z)-docosenoyl-CoA [cytosol] + AMP [cytosol] + PPi [cytosol]
   Genes: ACSL1

473. (reversible) (No5)
   0.0095785 prot_Q9UKU0 [extracellular] + pmet_HMR_0319_REV [cytosol] => (13Z)-docosenoyl-CoA [cytosol] + AMP [cytosol] + PPi [cytosol]
   Genes: ACSL6

474. (reversible) (No6)
   0.0095785 prot_Q9ULC5 [extracellular] + pmet_HMR_0319_REV [cytosol] => (13Z)-docosenoyl-CoA [cytosol] + AMP [cytosol] + PPi [cytosol]
   Genes: ACSL5

475. (No2)
   0.00023148 prot_O95573 [extracellular] + pmet_HMR_0319 [cytosol] => ATP [cytosol] + cis-erucic acid [cytosol] + CoA [cytosol]
   Genes: ACSL3

476. (No3)
   0.00023148 prot_O14975 [extracellular] + pmet_HMR_0319 [cytosol] => ATP [cytosol] + cis-erucic acid [cytosol] + CoA [cytosol]
   Genes: SLC27A2

477. (No4)
   0.00023148 prot_P33121 [extracellular] + pmet_HMR_0319 [cytosol] => ATP [cytosol] + cis-erucic acid [cytosol] + CoA [cytosol]
   Genes: ACSL1

478. (No5)
   0.00023148 prot_Q9UKU0 [extracellular] + pmet_HMR_0319 [cytosol] => ATP [cytosol] + cis-erucic acid [cytosol] + CoA [cytosol]
   Genes: ACSL6

479. (No6)
   0.00023148 prot_Q9ULC5 [extracellular] + pmet_HMR_0319 [cytosol] => ATP [cytosol] + cis-erucic acid [cytosol] + CoA [cytosol]
   Genes: ACSL5

480. (arm)
   (11Z)-docosenoyl-CoA + AMP + PPi => pmet_HMR_0323  (cytosol)
   Genes: ACSL4 or ACSL3 or SLC27A2 or ACSL1 or ACSL6 or ACSL5

481. (No1)
   0.00023148 prot_O60488 [extracellular] + pmet_HMR_0323 [cytosol] => ATP [cytosol] + cis-cetoleic acid [cytosol] + CoA [cytosol]
   Genes: ACSL4

482. (reversible) (arm)
   ATP + cis-cetoleic acid + CoA => pmet_HMR_0323_REV  (cytosol)
   Genes: ACSL4 or ACSL3 or SLC27A2 or ACSL1 or ACSL6 or ACSL5

483. (reversible) (No1)
   0.0095785 prot_O60488 [extracellular] + pmet_HMR_0323_REV [cytosol] => (11Z)-docosenoyl-CoA [cytosol] + AMP [cytosol] + PPi [cytosol]
   Genes: ACSL4

484. (reversible) (No2)
   0.0095785 prot_O95573 [extracellular] + pmet_HMR_0323_REV [cytosol] => (11Z)-docosenoyl-CoA [cytosol] + AMP [cytosol] + PPi [cytosol]
   Genes: ACSL3

485. (reversible) (No3)
   0.0095785 prot_O14975 [extracellular] + pmet_HMR_0323_REV [cytosol] => (11Z)-docosenoyl-CoA [cytosol] + AMP [cytosol] + PPi [cytosol]
   Genes: SLC27A2

486. (reversible) (No4)
   0.0095785 prot_P33121 [extracellular] + pmet_HMR_0323_REV [cytosol] => (11Z)-docosenoyl-CoA [cytosol] + AMP [cytosol] + PPi [cytosol]
   Genes: ACSL1

487. (reversible) (No5)
   0.0095785 prot_Q9UKU0 [extracellular] + pmet_HMR_0323_REV [cytosol] => (11Z)-docosenoyl-CoA [cytosol] + AMP [cytosol] + PPi [cytosol]
   Genes: ACSL6

488. (reversible) (No6)
   0.0095785 prot_Q9ULC5 [extracellular] + pmet_HMR_0323_REV [cytosol] => (11Z)-docosenoyl-CoA [cytosol] + AMP [cytosol] + PPi [cytosol]
   Genes: ACSL5

489. (No2)
   0.00023148 prot_O95573 [extracellular] + pmet_HMR_0323 [cytosol] => ATP [cytosol] + cis-cetoleic acid [cytosol] + CoA [cytosol]
   Genes: ACSL3

490. (No3)
   0.00023148 prot_O14975 [extracellular] + pmet_HMR_0323 [cytosol] => ATP [cytosol] + cis-cetoleic acid [cytosol] + CoA [cytosol]
   Genes: SLC27A2

491. (No4)
   0.00023148 prot_P33121 [extracellular] + pmet_HMR_0323 [cytosol] => ATP [cytosol] + cis-cetoleic acid [cytosol] + CoA [cytosol]
   Genes: ACSL1

492. (No5)
   0.00023148 prot_Q9UKU0 [extracellular] + pmet_HMR_0323 [cytosol] => ATP [cytosol] + cis-cetoleic acid [cytosol] + CoA [cytosol]
   Genes: ACSL6

493. (No6)
   0.00023148 prot_Q9ULC5 [extracellular] + pmet_HMR_0323 [cytosol] => ATP [cytosol] + cis-cetoleic acid [cytosol] + CoA [cytosol]
   Genes: ACSL5

494. (arm)
   AMP + PPi + tricosanoyl-CoA => pmet_HMR_0327  (cytosol)
   Genes: ACSL4 or ACSL3 or SLC27A2 or ACSL1 or ACSL6 or ACSL5

495. (No1)
   0.00023148 prot_O60488 [extracellular] + pmet_HMR_0327 [cytosol] => ATP [cytosol] + CoA [cytosol] + tricosanoic acid [cytosol]
   Genes: ACSL4

496. (reversible) (arm)
   ATP + CoA + tricosanoic acid => pmet_HMR_0327_REV  (cytosol)
   Genes: ACSL4 or ACSL3 or SLC27A2 or ACSL1 or ACSL6 or ACSL5

497. (reversible) (No1)
   0.0095785 prot_O60488 [extracellular] + pmet_HMR_0327_REV [cytosol] => AMP [cytosol] + PPi [cytosol] + tricosanoyl-CoA [cytosol]
   Genes: ACSL4

498. (reversible) (No2)
   0.0095785 prot_O95573 [extracellular] + pmet_HMR_0327_REV [cytosol] => AMP [cytosol] + PPi [cytosol] + tricosanoyl-CoA [cytosol]
   Genes: ACSL3

499. (reversible) (No3)
   0.0095785 prot_O14975 [extracellular] + pmet_HMR_0327_REV [cytosol] => AMP [cytosol] + PPi [cytosol] + tricosanoyl-CoA [cytosol]
   Genes: SLC27A2

500. (reversible) (No4)
   0.0095785 prot_P33121 [extracellular] + pmet_HMR_0327_REV [cytosol] => AMP [cytosol] + PPi [cytosol] + tricosanoyl-CoA [cytosol]
   Genes: ACSL1

501. (reversible) (No5)
   0.0095785 prot_Q9UKU0 [extracellular] + pmet_HMR_0327_REV [cytosol] => AMP [cytosol] + PPi [cytosol] + tricosanoyl-CoA [cytosol]
   Genes: ACSL6

502. (reversible) (No6)
   0.0095785 prot_Q9ULC5 [extracellular] + pmet_HMR_0327_REV [cytosol] => AMP [cytosol] + PPi [cytosol] + tricosanoyl-CoA [cytosol]
   Genes: ACSL5

503. (No2)
   0.00023148 prot_O95573 [extracellular] + pmet_HMR_0327 [cytosol] => ATP [cytosol] + CoA [cytosol] + tricosanoic acid [cytosol]
   Genes: ACSL3

504. (No3)
   0.00023148 prot_O14975 [extracellular] + pmet_HMR_0327 [cytosol] => ATP [cytosol] + CoA [cytosol] + tricosanoic acid [cytosol]
   Genes: SLC27A2

505. (No4)
   0.00023148 prot_P33121 [extracellular] + pmet_HMR_0327 [cytosol] => ATP [cytosol] + CoA [cytosol] + tricosanoic acid [cytosol]
   Genes: ACSL1

506. (No5)
   0.00023148 prot_Q9UKU0 [extracellular] + pmet_HMR_0327 [cytosol] => ATP [cytosol] + CoA [cytosol] + tricosanoic acid [cytosol]
   Genes: ACSL6

507. (No6)
   0.00023148 prot_Q9ULC5 [extracellular] + pmet_HMR_0327 [cytosol] => ATP [cytosol] + CoA [cytosol] + tricosanoic acid [cytosol]
   Genes: ACSL5

508. (arm)
   AMP + PPi + tetracosanoyl-CoA => pmet_HMR_0331  (cytosol)
   Genes: ACSL4 or ACSL3 or SLC27A2 or ACSL1 or ACSL6 or ACSL5

509. (No1)
   0.00023148 prot_O60488 [extracellular] + pmet_HMR_0331 [cytosol] => ATP [cytosol] + CoA [cytosol] + lignocerate [cytosol]
   Genes: ACSL4

510. (reversible) (arm)
   ATP + CoA + lignocerate => pmet_HMR_0331_REV  (cytosol)
   Genes: ACSL4 or ACSL3 or SLC27A2 or ACSL1 or ACSL6 or ACSL5

511. (reversible) (No1)
   0.0095785 prot_O60488 [extracellular] + pmet_HMR_0331_REV [cytosol] => AMP [cytosol] + PPi [cytosol] + tetracosanoyl-CoA [cytosol]
   Genes: ACSL4

512. (reversible) (No2)
   0.0095785 prot_O95573 [extracellular] + pmet_HMR_0331_REV [cytosol] => AMP [cytosol] + PPi [cytosol] + tetracosanoyl-CoA [cytosol]
   Genes: ACSL3

513. (reversible) (No3)
   0.0095785 prot_O14975 [extracellular] + pmet_HMR_0331_REV [cytosol] => AMP [cytosol] + PPi [cytosol] + tetracosanoyl-CoA [cytosol]
   Genes: SLC27A2

514. (reversible) (No4)
   0.0095785 prot_P33121 [extracellular] + pmet_HMR_0331_REV [cytosol] => AMP [cytosol] + PPi [cytosol] + tetracosanoyl-CoA [cytosol]
   Genes: ACSL1

515. (reversible) (No5)
   0.0095785 prot_Q9UKU0 [extracellular] + pmet_HMR_0331_REV [cytosol] => AMP [cytosol] + PPi [cytosol] + tetracosanoyl-CoA [cytosol]
   Genes: ACSL6

516. (reversible) (No6)
   0.0095785 prot_Q9ULC5 [extracellular] + pmet_HMR_0331_REV [cytosol] => AMP [cytosol] + PPi [cytosol] + tetracosanoyl-CoA [cytosol]
   Genes: ACSL5

517. (No2)
   0.00023148 prot_O95573 [extracellular] + pmet_HMR_0331 [cytosol] => ATP [cytosol] + CoA [cytosol] + lignocerate [cytosol]
   Genes: ACSL3

518. (No3)
   0.00023148 prot_O14975 [extracellular] + pmet_HMR_0331 [cytosol] => ATP [cytosol] + CoA [cytosol] + lignocerate [cytosol]
   Genes: SLC27A2

519. (No4)
   0.00023148 prot_P33121 [extracellular] + pmet_HMR_0331 [cytosol] => ATP [cytosol] + CoA [cytosol] + lignocerate [cytosol]
   Genes: ACSL1

520. (No5)
   0.00023148 prot_Q9UKU0 [extracellular] + pmet_HMR_0331 [cytosol] => ATP [cytosol] + CoA [cytosol] + lignocerate [cytosol]
   Genes: ACSL6

521. (No6)
   0.00023148 prot_Q9ULC5 [extracellular] + pmet_HMR_0331 [cytosol] => ATP [cytosol] + CoA [cytosol] + lignocerate [cytosol]
   Genes: ACSL5

522. (arm)
   (15Z)-tetracosenoyl-CoA + AMP + PPi => pmet_HMR_0337  (cytosol)
   Genes: ACSL4 or ACSL3 or SLC27A2 or ACSL1 or ACSL6 or ACSL5

523. (No1)
   0.00023148 prot_O60488 [extracellular] + pmet_HMR_0337 [cytosol] => ATP [cytosol] + CoA [cytosol] + nervonic acid [cytosol]
   Genes: ACSL4

524. (reversible) (arm)
   ATP + CoA + nervonic acid => pmet_HMR_0337_REV  (cytosol)
   Genes: ACSL4 or ACSL3 or SLC27A2 or ACSL1 or ACSL6 or ACSL5

525. (reversible) (No1)
   0.0095785 prot_O60488 [extracellular] + pmet_HMR_0337_REV [cytosol] => (15Z)-tetracosenoyl-CoA [cytosol] + AMP [cytosol] + PPi [cytosol]
   Genes: ACSL4

526. (reversible) (No2)
   0.0095785 prot_O95573 [extracellular] + pmet_HMR_0337_REV [cytosol] => (15Z)-tetracosenoyl-CoA [cytosol] + AMP [cytosol] + PPi [cytosol]
   Genes: ACSL3

527. (reversible) (No3)
   0.0095785 prot_O14975 [extracellular] + pmet_HMR_0337_REV [cytosol] => (15Z)-tetracosenoyl-CoA [cytosol] + AMP [cytosol] + PPi [cytosol]
   Genes: SLC27A2

528. (reversible) (No4)
   0.0095785 prot_P33121 [extracellular] + pmet_HMR_0337_REV [cytosol] => (15Z)-tetracosenoyl-CoA [cytosol] + AMP [cytosol] + PPi [cytosol]
   Genes: ACSL1

529. (reversible) (No5)
   0.0095785 prot_Q9UKU0 [extracellular] + pmet_HMR_0337_REV [cytosol] => (15Z)-tetracosenoyl-CoA [cytosol] + AMP [cytosol] + PPi [cytosol]
   Genes: ACSL6

530. (reversible) (No6)
   0.0095785 prot_Q9ULC5 [extracellular] + pmet_HMR_0337_REV [cytosol] => (15Z)-tetracosenoyl-CoA [cytosol] + AMP [cytosol] + PPi [cytosol]
   Genes: ACSL5

531. (No2)
   0.00023148 prot_O95573 [extracellular] + pmet_HMR_0337 [cytosol] => ATP [cytosol] + CoA [cytosol] + nervonic acid [cytosol]
   Genes: ACSL3

532. (No3)
   0.00023148 prot_O14975 [extracellular] + pmet_HMR_0337 [cytosol] => ATP [cytosol] + CoA [cytosol] + nervonic acid [cytosol]
   Genes: SLC27A2

533. (No4)
   0.00023148 prot_P33121 [extracellular] + pmet_HMR_0337 [cytosol] => ATP [cytosol] + CoA [cytosol] + nervonic acid [cytosol]
   Genes: ACSL1

534. (No5)
   0.00023148 prot_Q9UKU0 [extracellular] + pmet_HMR_0337 [cytosol] => ATP [cytosol] + CoA [cytosol] + nervonic acid [cytosol]
   Genes: ACSL6

535. (No6)
   0.00023148 prot_Q9ULC5 [extracellular] + pmet_HMR_0337 [cytosol] => ATP [cytosol] + CoA [cytosol] + nervonic acid [cytosol]
   Genes: ACSL5

536. (arm)
   AMP + hexacosanoyl-CoA + PPi => pmet_HMR_0341  (cytosol)
   Genes: ACSL4 or ACSL3 or SLC27A2 or ACSL1 or ACSL6 or ACSL5

537. (No1)
   0.00023148 prot_O60488 [extracellular] + pmet_HMR_0341 [cytosol] => ATP [cytosol] + cerotic acid [cytosol] + CoA [cytosol]
   Genes: ACSL4

538. (reversible) (arm)
   ATP + cerotic acid + CoA => pmet_HMR_0341_REV  (cytosol)
   Genes: ACSL4 or ACSL3 or SLC27A2 or ACSL1 or ACSL6 or ACSL5

539. (reversible) (No1)
   0.0095785 prot_O60488 [extracellular] + pmet_HMR_0341_REV [cytosol] => AMP [cytosol] + hexacosanoyl-CoA [cytosol] + PPi [cytosol]
   Genes: ACSL4

540. (reversible) (No2)
   0.0095785 prot_O95573 [extracellular] + pmet_HMR_0341_REV [cytosol] => AMP [cytosol] + hexacosanoyl-CoA [cytosol] + PPi [cytosol]
   Genes: ACSL3

541. (reversible) (No3)
   0.0095785 prot_O14975 [extracellular] + pmet_HMR_0341_REV [cytosol] => AMP [cytosol] + hexacosanoyl-CoA [cytosol] + PPi [cytosol]
   Genes: SLC27A2

542. (reversible) (No4)
   0.0095785 prot_P33121 [extracellular] + pmet_HMR_0341_REV [cytosol] => AMP [cytosol] + hexacosanoyl-CoA [cytosol] + PPi [cytosol]
   Genes: ACSL1

543. (reversible) (No5)
   0.0095785 prot_Q9UKU0 [extracellular] + pmet_HMR_0341_REV [cytosol] => AMP [cytosol] + hexacosanoyl-CoA [cytosol] + PPi [cytosol]
   Genes: ACSL6

544. (reversible) (No6)
   0.0095785 prot_Q9ULC5 [extracellular] + pmet_HMR_0341_REV [cytosol] => AMP [cytosol] + hexacosanoyl-CoA [cytosol] + PPi [cytosol]
   Genes: ACSL5

545. (No2)
   0.00023148 prot_O95573 [extracellular] + pmet_HMR_0341 [cytosol] => ATP [cytosol] + cerotic acid [cytosol] + CoA [cytosol]
   Genes: ACSL3

546. (No3)
   0.00023148 prot_O14975 [extracellular] + pmet_HMR_0341 [cytosol] => ATP [cytosol] + cerotic acid [cytosol] + CoA [cytosol]
   Genes: SLC27A2

547. (No4)
   0.00023148 prot_P33121 [extracellular] + pmet_HMR_0341 [cytosol] => ATP [cytosol] + cerotic acid [cytosol] + CoA [cytosol]
   Genes: ACSL1

548. (No5)
   0.00023148 prot_Q9UKU0 [extracellular] + pmet_HMR_0341 [cytosol] => ATP [cytosol] + cerotic acid [cytosol] + CoA [cytosol]
   Genes: ACSL6

549. (No6)
   0.00023148 prot_Q9ULC5 [extracellular] + pmet_HMR_0341 [cytosol] => ATP [cytosol] + cerotic acid [cytosol] + CoA [cytosol]
   Genes: ACSL5

550. (arm)
   AMP + hexacosenoyl-CoA + PPi => pmet_HMR_0345  (cytosol)
   Genes: ACSL4 or ACSL3 or SLC27A2 or ACSL1 or ACSL6 or ACSL5

551. (No1)
   0.00023148 prot_O60488 [extracellular] + pmet_HMR_0345 [cytosol] => ATP [cytosol] + CoA [cytosol] + ximenic acid [cytosol]
   Genes: ACSL4

552. (reversible) (arm)
   ATP + CoA + ximenic acid => pmet_HMR_0345_REV  (cytosol)
   Genes: ACSL4 or ACSL3 or SLC27A2 or ACSL1 or ACSL6 or ACSL5

553. (reversible) (No1)
   0.0095785 prot_O60488 [extracellular] + pmet_HMR_0345_REV [cytosol] => AMP [cytosol] + hexacosenoyl-CoA [cytosol] + PPi [cytosol]
   Genes: ACSL4

554. (reversible) (No2)
   0.0095785 prot_O95573 [extracellular] + pmet_HMR_0345_REV [cytosol] => AMP [cytosol] + hexacosenoyl-CoA [cytosol] + PPi [cytosol]
   Genes: ACSL3

555. (reversible) (No3)
   0.0095785 prot_O14975 [extracellular] + pmet_HMR_0345_REV [cytosol] => AMP [cytosol] + hexacosenoyl-CoA [cytosol] + PPi [cytosol]
   Genes: SLC27A2

556. (reversible) (No4)
   0.0095785 prot_P33121 [extracellular] + pmet_HMR_0345_REV [cytosol] => AMP [cytosol] + hexacosenoyl-CoA [cytosol] + PPi [cytosol]
   Genes: ACSL1

557. (reversible) (No5)
   0.0095785 prot_Q9UKU0 [extracellular] + pmet_HMR_0345_REV [cytosol] => AMP [cytosol] + hexacosenoyl-CoA [cytosol] + PPi [cytosol]
   Genes: ACSL6

558. (reversible) (No6)
   0.0095785 prot_Q9ULC5 [extracellular] + pmet_HMR_0345_REV [cytosol] => AMP [cytosol] + hexacosenoyl-CoA [cytosol] + PPi [cytosol]
   Genes: ACSL5

559. (No2)
   0.00023148 prot_O95573 [extracellular] + pmet_HMR_0345 [cytosol] => ATP [cytosol] + CoA [cytosol] + ximenic acid [cytosol]
   Genes: ACSL3

560. (No3)
   0.00023148 prot_O14975 [extracellular] + pmet_HMR_0345 [cytosol] => ATP [cytosol] + CoA [cytosol] + ximenic acid [cytosol]
   Genes: SLC27A2

561. (No4)
   0.00023148 prot_P33121 [extracellular] + pmet_HMR_0345 [cytosol] => ATP [cytosol] + CoA [cytosol] + ximenic acid [cytosol]
   Genes: ACSL1

562. (No5)
   0.00023148 prot_Q9UKU0 [extracellular] + pmet_HMR_0345 [cytosol] => ATP [cytosol] + CoA [cytosol] + ximenic acid [cytosol]
   Genes: ACSL6

563. (No6)
   0.00023148 prot_Q9ULC5 [extracellular] + pmet_HMR_0345 [cytosol] => ATP [cytosol] + CoA [cytosol] + ximenic acid [cytosol]
   Genes: ACSL5

564. (arm)
   AMP + linolenoyl-CoA + PPi => pmet_HMR_0349  (cytosol)
   Genes: ACSL4 or ACSL3 or SLC27A2 or ACSL1 or ACSL6 or ACSL5

565. (No1)
   0.00023148 prot_O60488 [extracellular] + pmet_HMR_0349 [cytosol] => ATP [cytosol] + CoA [cytosol] + linolenate [cytosol]
   Genes: ACSL4

566. (reversible) (arm)
   ATP + CoA + linolenate => pmet_HMR_0349_REV  (cytosol)
   Genes: ACSL4 or ACSL3 or SLC27A2 or ACSL1 or ACSL6 or ACSL5

567. (reversible) (No1)
   0.0095785 prot_O60488 [extracellular] + pmet_HMR_0349_REV [cytosol] => AMP [cytosol] + linolenoyl-CoA [cytosol] + PPi [cytosol]
   Genes: ACSL4

568. (reversible) (No2)
   0.0095785 prot_O95573 [extracellular] + pmet_HMR_0349_REV [cytosol] => AMP [cytosol] + linolenoyl-CoA [cytosol] + PPi [cytosol]
   Genes: ACSL3

569. (reversible) (No3)
   0.0095785 prot_O14975 [extracellular] + pmet_HMR_0349_REV [cytosol] => AMP [cytosol] + linolenoyl-CoA [cytosol] + PPi [cytosol]
   Genes: SLC27A2

570. (reversible) (No4)
   0.0095785 prot_P33121 [extracellular] + pmet_HMR_0349_REV [cytosol] => AMP [cytosol] + linolenoyl-CoA [cytosol] + PPi [cytosol]
   Genes: ACSL1

571. (reversible) (No5)
   0.0095785 prot_Q9UKU0 [extracellular] + pmet_HMR_0349_REV [cytosol] => AMP [cytosol] + linolenoyl-CoA [cytosol] + PPi [cytosol]
   Genes: ACSL6

572. (reversible) (No6)
   0.0095785 prot_Q9ULC5 [extracellular] + pmet_HMR_0349_REV [cytosol] => AMP [cytosol] + linolenoyl-CoA [cytosol] + PPi [cytosol]
   Genes: ACSL5

573. (No2)
   0.00023148 prot_O95573 [extracellular] + pmet_HMR_0349 [cytosol] => ATP [cytosol] + CoA [cytosol] + linolenate [cytosol]
   Genes: ACSL3

574. (No3)
   0.00023148 prot_O14975 [extracellular] + pmet_HMR_0349 [cytosol] => ATP [cytosol] + CoA [cytosol] + linolenate [cytosol]
   Genes: SLC27A2

575. (No4)
   0.00023148 prot_P33121 [extracellular] + pmet_HMR_0349 [cytosol] => ATP [cytosol] + CoA [cytosol] + linolenate [cytosol]
   Genes: ACSL1

576. (No5)
   0.00023148 prot_Q9UKU0 [extracellular] + pmet_HMR_0349 [cytosol] => ATP [cytosol] + CoA [cytosol] + linolenate [cytosol]
   Genes: ACSL6

577. (No6)
   0.00023148 prot_Q9ULC5 [extracellular] + pmet_HMR_0349 [cytosol] => ATP [cytosol] + CoA [cytosol] + linolenate [cytosol]
   Genes: ACSL5

578. (arm)
   (6Z,9Z,12Z,15Z)-octadecatetraenoyl-CoA + AMP + PPi => pmet_HMR_0353  (cytosol)
   Genes: ACSL4 or ACSL3 or SLC27A2 or ACSL1 or ACSL6 or ACSL5

579. (No1)
   0.00023148 prot_O60488 [extracellular] + pmet_HMR_0353 [cytosol] => ATP [cytosol] + CoA [cytosol] + stearidonic acid [cytosol]
   Genes: ACSL4

580. (reversible) (arm)
   ATP + CoA + stearidonic acid => pmet_HMR_0353_REV  (cytosol)
   Genes: ACSL4 or ACSL3 or SLC27A2 or ACSL1 or ACSL6 or ACSL5

581. (reversible) (No1)
   0.0095785 prot_O60488 [extracellular] + pmet_HMR_0353_REV [cytosol] => (6Z,9Z,12Z,15Z)-octadecatetraenoyl-CoA [cytosol] + AMP [cytosol] + PPi [cytosol]
   Genes: ACSL4

582. (reversible) (No2)
   0.0095785 prot_O95573 [extracellular] + pmet_HMR_0353_REV [cytosol] => (6Z,9Z,12Z,15Z)-octadecatetraenoyl-CoA [cytosol] + AMP [cytosol] + PPi [cytosol]
   Genes: ACSL3

583. (reversible) (No3)
   0.0095785 prot_O14975 [extracellular] + pmet_HMR_0353_REV [cytosol] => (6Z,9Z,12Z,15Z)-octadecatetraenoyl-CoA [cytosol] + AMP [cytosol] + PPi [cytosol]
   Genes: SLC27A2

584. (reversible) (No4)
   0.0095785 prot_P33121 [extracellular] + pmet_HMR_0353_REV [cytosol] => (6Z,9Z,12Z,15Z)-octadecatetraenoyl-CoA [cytosol] + AMP [cytosol] + PPi [cytosol]
   Genes: ACSL1

585. (reversible) (No5)
   0.0095785 prot_Q9UKU0 [extracellular] + pmet_HMR_0353_REV [cytosol] => (6Z,9Z,12Z,15Z)-octadecatetraenoyl-CoA [cytosol] + AMP [cytosol] + PPi [cytosol]
   Genes: ACSL6

586. (reversible) (No6)
   0.0095785 prot_Q9ULC5 [extracellular] + pmet_HMR_0353_REV [cytosol] => (6Z,9Z,12Z,15Z)-octadecatetraenoyl-CoA [cytosol] + AMP [cytosol] + PPi [cytosol]
   Genes: ACSL5

587. (No2)
   0.00023148 prot_O95573 [extracellular] + pmet_HMR_0353 [cytosol] => ATP [cytosol] + CoA [cytosol] + stearidonic acid [cytosol]
   Genes: ACSL3

588. (No3)
   0.00023148 prot_O14975 [extracellular] + pmet_HMR_0353 [cytosol] => ATP [cytosol] + CoA [cytosol] + stearidonic acid [cytosol]
   Genes: SLC27A2

589. (No4)
   0.00023148 prot_P33121 [extracellular] + pmet_HMR_0353 [cytosol] => ATP [cytosol] + CoA [cytosol] + stearidonic acid [cytosol]
   Genes: ACSL1

590. (No5)
   0.00023148 prot_Q9UKU0 [extracellular] + pmet_HMR_0353 [cytosol] => ATP [cytosol] + CoA [cytosol] + stearidonic acid [cytosol]
   Genes: ACSL6

591. (No6)
   0.00023148 prot_Q9ULC5 [extracellular] + pmet_HMR_0353 [cytosol] => ATP [cytosol] + CoA [cytosol] + stearidonic acid [cytosol]
   Genes: ACSL5

592. (arm)
   (8Z,11Z,14Z,17Z)-eicosatetraenoyl-CoA + AMP + PPi => pmet_HMR_0357  (cytosol)
   Genes: ACSL4 or ACSL3 or SLC27A2 or ACSL1 or ACSL6 or ACSL5

593. (No1)
   0.00023148 prot_O60488 [extracellular] + pmet_HMR_0357 [cytosol] => ATP [cytosol] + CoA [cytosol] + omega-3-arachidonic acid [cytosol]
   Genes: ACSL4

594. (reversible) (arm)
   ATP + CoA + omega-3-arachidonic acid => pmet_HMR_0357_REV  (cytosol)
   Genes: ACSL4 or ACSL3 or SLC27A2 or ACSL1 or ACSL6 or ACSL5

595. (reversible) (No1)
   0.0095785 prot_O60488 [extracellular] + pmet_HMR_0357_REV [cytosol] => (8Z,11Z,14Z,17Z)-eicosatetraenoyl-CoA [cytosol] + AMP [cytosol] + PPi [cytosol]
   Genes: ACSL4

596. (reversible) (No2)
   0.0095785 prot_O95573 [extracellular] + pmet_HMR_0357_REV [cytosol] => (8Z,11Z,14Z,17Z)-eicosatetraenoyl-CoA [cytosol] + AMP [cytosol] + PPi [cytosol]
   Genes: ACSL3

597. (reversible) (No3)
   0.0095785 prot_O14975 [extracellular] + pmet_HMR_0357_REV [cytosol] => (8Z,11Z,14Z,17Z)-eicosatetraenoyl-CoA [cytosol] + AMP [cytosol] + PPi [cytosol]
   Genes: SLC27A2

598. (reversible) (No4)
   0.0095785 prot_P33121 [extracellular] + pmet_HMR_0357_REV [cytosol] => (8Z,11Z,14Z,17Z)-eicosatetraenoyl-CoA [cytosol] + AMP [cytosol] + PPi [cytosol]
   Genes: ACSL1

599. (reversible) (No5)
   0.0095785 prot_Q9UKU0 [extracellular] + pmet_HMR_0357_REV [cytosol] => (8Z,11Z,14Z,17Z)-eicosatetraenoyl-CoA [cytosol] + AMP [cytosol] + PPi [cytosol]
   Genes: ACSL6

600. (reversible) (No6)
   0.0095785 prot_Q9ULC5 [extracellular] + pmet_HMR_0357_REV [cytosol] => (8Z,11Z,14Z,17Z)-eicosatetraenoyl-CoA [cytosol] + AMP [cytosol] + PPi [cytosol]
   Genes: ACSL5

601. (No2)
   0.00023148 prot_O95573 [extracellular] + pmet_HMR_0357 [cytosol] => ATP [cytosol] + CoA [cytosol] + omega-3-arachidonic acid [cytosol]
   Genes: ACSL3

602. (No3)
   0.00023148 prot_O14975 [extracellular] + pmet_HMR_0357 [cytosol] => ATP [cytosol] + CoA [cytosol] + omega-3-arachidonic acid [cytosol]
   Genes: SLC27A2

603. (No4)
   0.00023148 prot_P33121 [extracellular] + pmet_HMR_0357 [cytosol] => ATP [cytosol] + CoA [cytosol] + omega-3-arachidonic acid [cytosol]
   Genes: ACSL1

604. (No5)
   0.00023148 prot_Q9UKU0 [extracellular] + pmet_HMR_0357 [cytosol] => ATP [cytosol] + CoA [cytosol] + omega-3-arachidonic acid [cytosol]
   Genes: ACSL6

605. (No6)
   0.00023148 prot_Q9ULC5 [extracellular] + pmet_HMR_0357 [cytosol] => ATP [cytosol] + CoA [cytosol] + omega-3-arachidonic acid [cytosol]
   Genes: ACSL5

606. (arm)
   (5Z,8Z,11Z,14Z,17Z)-eicosapentaenoyl-CoA + AMP + PPi => pmet_HMR_0361  (cytosol)
   Genes: ACSL4 or ACSL3 or SLC27A2 or ACSL1 or ACSL6 or ACSL5

607. (No1)
   0.00023148 prot_O60488 [extracellular] + pmet_HMR_0361 [cytosol] => ATP [cytosol] + CoA [cytosol] + EPA [cytosol]
   Genes: ACSL4

608. (reversible) (arm)
   ATP + CoA + EPA => pmet_HMR_0361_REV  (cytosol)
   Genes: ACSL4 or ACSL3 or SLC27A2 or ACSL1 or ACSL6 or ACSL5

609. (reversible) (No1)
   0.0095785 prot_O60488 [extracellular] + pmet_HMR_0361_REV [cytosol] => (5Z,8Z,11Z,14Z,17Z)-eicosapentaenoyl-CoA [cytosol] + AMP [cytosol] + PPi [cytosol]
   Genes: ACSL4

610. (reversible) (No2)
   0.0095785 prot_O95573 [extracellular] + pmet_HMR_0361_REV [cytosol] => (5Z,8Z,11Z,14Z,17Z)-eicosapentaenoyl-CoA [cytosol] + AMP [cytosol] + PPi [cytosol]
   Genes: ACSL3

611. (reversible) (No3)
   0.0095785 prot_O14975 [extracellular] + pmet_HMR_0361_REV [cytosol] => (5Z,8Z,11Z,14Z,17Z)-eicosapentaenoyl-CoA [cytosol] + AMP [cytosol] + PPi [cytosol]
   Genes: SLC27A2

612. (reversible) (No4)
   0.0095785 prot_P33121 [extracellular] + pmet_HMR_0361_REV [cytosol] => (5Z,8Z,11Z,14Z,17Z)-eicosapentaenoyl-CoA [cytosol] + AMP [cytosol] + PPi [cytosol]
   Genes: ACSL1

613. (reversible) (No5)
   0.0095785 prot_Q9UKU0 [extracellular] + pmet_HMR_0361_REV [cytosol] => (5Z,8Z,11Z,14Z,17Z)-eicosapentaenoyl-CoA [cytosol] + AMP [cytosol] + PPi [cytosol]
   Genes: ACSL6

614. (reversible) (No6)
   0.0095785 prot_Q9ULC5 [extracellular] + pmet_HMR_0361_REV [cytosol] => (5Z,8Z,11Z,14Z,17Z)-eicosapentaenoyl-CoA [cytosol] + AMP [cytosol] + PPi [cytosol]
   Genes: ACSL5

615. (No2)
   0.00023148 prot_O95573 [extracellular] + pmet_HMR_0361 [cytosol] => ATP [cytosol] + CoA [cytosol] + EPA [cytosol]
   Genes: ACSL3

616. (No3)
   0.00023148 prot_O14975 [extracellular] + pmet_HMR_0361 [cytosol] => ATP [cytosol] + CoA [cytosol] + EPA [cytosol]
   Genes: SLC27A2

617. (No4)
   0.00023148 prot_P33121 [extracellular] + pmet_HMR_0361 [cytosol] => ATP [cytosol] + CoA [cytosol] + EPA [cytosol]
   Genes: ACSL1

618. (No5)
   0.00023148 prot_Q9UKU0 [extracellular] + pmet_HMR_0361 [cytosol] => ATP [cytosol] + CoA [cytosol] + EPA [cytosol]
   Genes: ACSL6

619. (No6)
   0.00023148 prot_Q9ULC5 [extracellular] + pmet_HMR_0361 [cytosol] => ATP [cytosol] + CoA [cytosol] + EPA [cytosol]
   Genes: ACSL5

620. (arm)
   (7Z,10Z,13Z,16Z,19Z)-docosapentaenoyl-CoA + AMP + PPi => pmet_HMR_0365  (cytosol)
   Genes: ACSL4 or ACSL3 or SLC27A2 or ACSL1 or ACSL6 or ACSL5

621. (No1)
   0.00023148 prot_O60488 [extracellular] + pmet_HMR_0365 [cytosol] => ATP [cytosol] + CoA [cytosol] + DPA [cytosol]
   Genes: ACSL4

622. (reversible) (arm)
   ATP + CoA + DPA => pmet_HMR_0365_REV  (cytosol)
   Genes: ACSL4 or ACSL3 or SLC27A2 or ACSL1 or ACSL6 or ACSL5

623. (reversible) (No1)
   0.0095785 prot_O60488 [extracellular] + pmet_HMR_0365_REV [cytosol] => (7Z,10Z,13Z,16Z,19Z)-docosapentaenoyl-CoA [cytosol] + AMP [cytosol] + PPi [cytosol]
   Genes: ACSL4

624. (reversible) (No2)
   0.0095785 prot_O95573 [extracellular] + pmet_HMR_0365_REV [cytosol] => (7Z,10Z,13Z,16Z,19Z)-docosapentaenoyl-CoA [cytosol] + AMP [cytosol] + PPi [cytosol]
   Genes: ACSL3

625. (reversible) (No3)
   0.0095785 prot_O14975 [extracellular] + pmet_HMR_0365_REV [cytosol] => (7Z,10Z,13Z,16Z,19Z)-docosapentaenoyl-CoA [cytosol] + AMP [cytosol] + PPi [cytosol]
   Genes: SLC27A2

626. (reversible) (No4)
   0.0095785 prot_P33121 [extracellular] + pmet_HMR_0365_REV [cytosol] => (7Z,10Z,13Z,16Z,19Z)-docosapentaenoyl-CoA [cytosol] + AMP [cytosol] + PPi [cytosol]
   Genes: ACSL1

627. (reversible) (No5)
   0.0095785 prot_Q9UKU0 [extracellular] + pmet_HMR_0365_REV [cytosol] => (7Z,10Z,13Z,16Z,19Z)-docosapentaenoyl-CoA [cytosol] + AMP [cytosol] + PPi [cytosol]
   Genes: ACSL6

628. (reversible) (No6)
   0.0095785 prot_Q9ULC5 [extracellular] + pmet_HMR_0365_REV [cytosol] => (7Z,10Z,13Z,16Z,19Z)-docosapentaenoyl-CoA [cytosol] + AMP [cytosol] + PPi [cytosol]
   Genes: ACSL5

629. (No2)
   0.00023148 prot_O95573 [extracellular] + pmet_HMR_0365 [cytosol] => ATP [cytosol] + CoA [cytosol] + DPA [cytosol]
   Genes: ACSL3

630. (No3)
   0.00023148 prot_O14975 [extracellular] + pmet_HMR_0365 [cytosol] => ATP [cytosol] + CoA [cytosol] + DPA [cytosol]
   Genes: SLC27A2

631. (No4)
   0.00023148 prot_P33121 [extracellular] + pmet_HMR_0365 [cytosol] => ATP [cytosol] + CoA [cytosol] + DPA [cytosol]
   Genes: ACSL1

632. (No5)
   0.00023148 prot_Q9UKU0 [extracellular] + pmet_HMR_0365 [cytosol] => ATP [cytosol] + CoA [cytosol] + DPA [cytosol]
   Genes: ACSL6

633. (No6)
   0.00023148 prot_Q9ULC5 [extracellular] + pmet_HMR_0365 [cytosol] => ATP [cytosol] + CoA [cytosol] + DPA [cytosol]
   Genes: ACSL5

634. (arm)
   (9Z,12Z,15Z,18Z,21Z)-TPA + ATP + CoA => pmet_HMR_0369  (cytosol)
   Genes: ACSL4 or ACSL3 or SLC27A2 or ACSL1 or ACSL6 or ACSL5

635. (No1)
   0.0095785 prot_O60488 [extracellular] + pmet_HMR_0369 [cytosol] => (9Z,12Z,15Z,18Z,21Z)-tetracosapentaenoyl-CoA [cytosol] + AMP [cytosol] + PPi [cytosol]
   Genes: ACSL4

636. (reversible) (arm)
   (9Z,12Z,15Z,18Z,21Z)-tetracosapentaenoyl-CoA + AMP + PPi => pmet_HMR_0369_REV  (cytosol)
   Genes: ACSL4 or ACSL3 or SLC27A2 or ACSL1 or ACSL6 or ACSL5

637. (reversible) (No1)
   0.00023148 prot_O60488 [extracellular] + pmet_HMR_0369_REV [cytosol] => (9Z,12Z,15Z,18Z,21Z)-TPA [cytosol] + ATP [cytosol] + CoA [cytosol]
   Genes: ACSL4

638. (reversible) (No2)
   0.00023148 prot_O95573 [extracellular] + pmet_HMR_0369_REV [cytosol] => (9Z,12Z,15Z,18Z,21Z)-TPA [cytosol] + ATP [cytosol] + CoA [cytosol]
   Genes: ACSL3

639. (reversible) (No3)
   0.00023148 prot_O14975 [extracellular] + pmet_HMR_0369_REV [cytosol] => (9Z,12Z,15Z,18Z,21Z)-TPA [cytosol] + ATP [cytosol] + CoA [cytosol]
   Genes: SLC27A2

640. (reversible) (No4)
   0.00023148 prot_P33121 [extracellular] + pmet_HMR_0369_REV [cytosol] => (9Z,12Z,15Z,18Z,21Z)-TPA [cytosol] + ATP [cytosol] + CoA [cytosol]
   Genes: ACSL1

641. (reversible) (No5)
   0.00023148 prot_Q9UKU0 [extracellular] + pmet_HMR_0369_REV [cytosol] => (9Z,12Z,15Z,18Z,21Z)-TPA [cytosol] + ATP [cytosol] + CoA [cytosol]
   Genes: ACSL6

642. (reversible) (No6)
   0.00023148 prot_Q9ULC5 [extracellular] + pmet_HMR_0369_REV [cytosol] => (9Z,12Z,15Z,18Z,21Z)-TPA [cytosol] + ATP [cytosol] + CoA [cytosol]
   Genes: ACSL5

643. (No2)
   0.0095785 prot_O95573 [extracellular] + pmet_HMR_0369 [cytosol] => (9Z,12Z,15Z,18Z,21Z)-tetracosapentaenoyl-CoA [cytosol] + AMP [cytosol] + PPi [cytosol]
   Genes: ACSL3

644. (No3)
   0.0095785 prot_O14975 [extracellular] + pmet_HMR_0369 [cytosol] => (9Z,12Z,15Z,18Z,21Z)-tetracosapentaenoyl-CoA [cytosol] + AMP [cytosol] + PPi [cytosol]
   Genes: SLC27A2

645. (No4)
   0.0095785 prot_P33121 [extracellular] + pmet_HMR_0369 [cytosol] => (9Z,12Z,15Z,18Z,21Z)-tetracosapentaenoyl-CoA [cytosol] + AMP [cytosol] + PPi [cytosol]
   Genes: ACSL1

646. (No5)
   0.0095785 prot_Q9UKU0 [extracellular] + pmet_HMR_0369 [cytosol] => (9Z,12Z,15Z,18Z,21Z)-tetracosapentaenoyl-CoA [cytosol] + AMP [cytosol] + PPi [cytosol]
   Genes: ACSL6

647. (No6)
   0.0095785 prot_Q9ULC5 [extracellular] + pmet_HMR_0369 [cytosol] => (9Z,12Z,15Z,18Z,21Z)-tetracosapentaenoyl-CoA [cytosol] + AMP [cytosol] + PPi [cytosol]
   Genes: ACSL5

648. (arm)
   (6Z,9Z,12Z,15Z,18Z,21Z)-THA + ATP + CoA => pmet_HMR_0373  (cytosol)
   Genes: ACSL4 or ACSL3 or SLC27A2 or ACSL1 or ACSL6 or ACSL5

649. (No1)
   0.0095785 prot_O60488 [extracellular] + pmet_HMR_0373 [cytosol] => (6Z,9Z,12Z,15Z,18Z,21Z)-tetracosahexaenoyl-CoA [cytosol] + AMP [cytosol] + PPi [cytosol]
   Genes: ACSL4

650. (reversible) (arm)
   (6Z,9Z,12Z,15Z,18Z,21Z)-tetracosahexaenoyl-CoA + AMP + PPi => pmet_HMR_0373_REV  (cytosol)
   Genes: ACSL4 or ACSL3 or SLC27A2 or ACSL1 or ACSL6 or ACSL5

651. (reversible) (No1)
   0.00023148 prot_O60488 [extracellular] + pmet_HMR_0373_REV [cytosol] => (6Z,9Z,12Z,15Z,18Z,21Z)-THA [cytosol] + ATP [cytosol] + CoA [cytosol]
   Genes: ACSL4

652. (reversible) (No2)
   0.00023148 prot_O95573 [extracellular] + pmet_HMR_0373_REV [cytosol] => (6Z,9Z,12Z,15Z,18Z,21Z)-THA [cytosol] + ATP [cytosol] + CoA [cytosol]
   Genes: ACSL3

653. (reversible) (No3)
   0.00023148 prot_O14975 [extracellular] + pmet_HMR_0373_REV [cytosol] => (6Z,9Z,12Z,15Z,18Z,21Z)-THA [cytosol] + ATP [cytosol] + CoA [cytosol]
   Genes: SLC27A2

654. (reversible) (No4)
   0.00023148 prot_P33121 [extracellular] + pmet_HMR_0373_REV [cytosol] => (6Z,9Z,12Z,15Z,18Z,21Z)-THA [cytosol] + ATP [cytosol] + CoA [cytosol]
   Genes: ACSL1

655. (reversible) (No5)
   0.00023148 prot_Q9UKU0 [extracellular] + pmet_HMR_0373_REV [cytosol] => (6Z,9Z,12Z,15Z,18Z,21Z)-THA [cytosol] + ATP [cytosol] + CoA [cytosol]
   Genes: ACSL6

656. (reversible) (No6)
   0.00023148 prot_Q9ULC5 [extracellular] + pmet_HMR_0373_REV [cytosol] => (6Z,9Z,12Z,15Z,18Z,21Z)-THA [cytosol] + ATP [cytosol] + CoA [cytosol]
   Genes: ACSL5

657. (No2)
   0.0095785 prot_O95573 [extracellular] + pmet_HMR_0373 [cytosol] => (6Z,9Z,12Z,15Z,18Z,21Z)-tetracosahexaenoyl-CoA [cytosol] + AMP [cytosol] + PPi [cytosol]
   Genes: ACSL3

658. (No3)
   0.0095785 prot_O14975 [extracellular] + pmet_HMR_0373 [cytosol] => (6Z,9Z,12Z,15Z,18Z,21Z)-tetracosahexaenoyl-CoA [cytosol] + AMP [cytosol] + PPi [cytosol]
   Genes: SLC27A2

659. (No4)
   0.0095785 prot_P33121 [extracellular] + pmet_HMR_0373 [cytosol] => (6Z,9Z,12Z,15Z,18Z,21Z)-tetracosahexaenoyl-CoA [cytosol] + AMP [cytosol] + PPi [cytosol]
   Genes: ACSL1

660. (No5)
   0.0095785 prot_Q9UKU0 [extracellular] + pmet_HMR_0373 [cytosol] => (6Z,9Z,12Z,15Z,18Z,21Z)-tetracosahexaenoyl-CoA [cytosol] + AMP [cytosol] + PPi [cytosol]
   Genes: ACSL6

661. (No6)
   0.0095785 prot_Q9ULC5 [extracellular] + pmet_HMR_0373 [cytosol] => (6Z,9Z,12Z,15Z,18Z,21Z)-tetracosahexaenoyl-CoA [cytosol] + AMP [cytosol] + PPi [cytosol]
   Genes: ACSL5

662. (arm)
   (4Z,7Z,10Z,13Z,16Z,19Z)-docosahexaenoyl-CoA + AMP + PPi => pmet_HMR_0377  (cytosol)
   Genes: ACSL4 or ACSL3 or SLC27A2 or ACSL1 or ACSL6 or ACSL5

663. (No1)
   0.00023148 prot_O60488 [extracellular] + pmet_HMR_0377 [cytosol] => ATP [cytosol] + CoA [cytosol] + DHA [cytosol]
   Genes: ACSL4

664. (reversible) (arm)
   ATP + CoA + DHA => pmet_HMR_0377_REV  (cytosol)
   Genes: ACSL4 or ACSL3 or SLC27A2 or ACSL1 or ACSL6 or ACSL5

665. (reversible) (No1)
   0.0095785 prot_O60488 [extracellular] + pmet_HMR_0377_REV [cytosol] => (4Z,7Z,10Z,13Z,16Z,19Z)-docosahexaenoyl-CoA [cytosol] + AMP [cytosol] + PPi [cytosol]
   Genes: ACSL4

666. (reversible) (No2)
   0.0095785 prot_O95573 [extracellular] + pmet_HMR_0377_REV [cytosol] => (4Z,7Z,10Z,13Z,16Z,19Z)-docosahexaenoyl-CoA [cytosol] + AMP [cytosol] + PPi [cytosol]
   Genes: ACSL3

667. (reversible) (No3)
   0.0095785 prot_O14975 [extracellular] + pmet_HMR_0377_REV [cytosol] => (4Z,7Z,10Z,13Z,16Z,19Z)-docosahexaenoyl-CoA [cytosol] + AMP [cytosol] + PPi [cytosol]
   Genes: SLC27A2

668. (reversible) (No4)
   0.0095785 prot_P33121 [extracellular] + pmet_HMR_0377_REV [cytosol] => (4Z,7Z,10Z,13Z,16Z,19Z)-docosahexaenoyl-CoA [cytosol] + AMP [cytosol] + PPi [cytosol]
   Genes: ACSL1

669. (reversible) (No5)
   0.0095785 prot_Q9UKU0 [extracellular] + pmet_HMR_0377_REV [cytosol] => (4Z,7Z,10Z,13Z,16Z,19Z)-docosahexaenoyl-CoA [cytosol] + AMP [cytosol] + PPi [cytosol]
   Genes: ACSL6

670. (reversible) (No6)
   0.0095785 prot_Q9ULC5 [extracellular] + pmet_HMR_0377_REV [cytosol] => (4Z,7Z,10Z,13Z,16Z,19Z)-docosahexaenoyl-CoA [cytosol] + AMP [cytosol] + PPi [cytosol]
   Genes: ACSL5

671. (No2)
   0.00023148 prot_O95573 [extracellular] + pmet_HMR_0377 [cytosol] => ATP [cytosol] + CoA [cytosol] + DHA [cytosol]
   Genes: ACSL3

672. (No3)
   0.00023148 prot_O14975 [extracellular] + pmet_HMR_0377 [cytosol] => ATP [cytosol] + CoA [cytosol] + DHA [cytosol]
   Genes: SLC27A2

673. (No4)
   0.00023148 prot_P33121 [extracellular] + pmet_HMR_0377 [cytosol] => ATP [cytosol] + CoA [cytosol] + DHA [cytosol]
   Genes: ACSL1

674. (No5)
   0.00023148 prot_Q9UKU0 [extracellular] + pmet_HMR_0377 [cytosol] => ATP [cytosol] + CoA [cytosol] + DHA [cytosol]
   Genes: ACSL6

Subsystem: Fatty acid activation (cytosolic)